One subsystem of AGORA2 Enterococcus faecalis TX0104, a genome-scale metabolic model of Enterococcus faecalis TX0104, version 2.01: 9 reactions and 11 genes.

reaction | equation | compartment | EC | gene rule | PMID
tRNA uracil 4-sulfurtransferase | Adenylyl-[ThiS protein] + S-sulfanylcysteine-[IscS protein] + NADPH ⇌ AMP + HS-[IscS protein] + NADP+ + Thiocarboxy-[ThiS protein] | cytosol | - | 491074.3.2733_15.peg | -
thiazole phosphate synthesis | ATP + L-cysteine + 1-deoxy-D-xylulose 5-phosphate + L-tyrosine → 4-Hydroxy-benzyl alcohol + 4-Methyl-5-(2-phosphoethyl)-thiazole + L-alanine + AMP + CO2 + H2O + H+ + Diphosphate | cytosol | - | 491074.3.peg.2400 or 491074.3.peg.2516 or 491074.3.peg.868 | -
thiamine-phosphate diphosphorylase | 2-Methyl-4-amino-5-hydroxymethylpyrimidine diphosphate + 4-Methyl-5-(2-phosphoethyl)-thiazole + H+ → Diphosphate + Thiamin monophosphate | cytosol | 2.5.1.3 | 491074.3.peg.1053 | -
Thiamine-phosphate diphosphorylase | 2-Methyl-4-amino-5-hydroxymethylpyrimidine diphosphate + 4-Methyl-5-[2-(phosphonooxy)ethyl]-1,3-thiazole-2-carboxylate + 2 H+ ⇌ CO2 + Diphosphate + Thiamin monophosphate | cytosol | - | 491074.3.1053_5.peg | -
Thiamin Pyrophosphokinase (Ec 2.7.6.2) | ATP + Thiamin → AMP + H+ + Thiamine diphosphate | cytosol | 2.7.6.2 | 491074.3.peg.1814 | -
thiaminase | H2O + Thiamin → 4-Amino-5-hydroxymethyl-2-methylpyrimidine + 4-Methyl-5-(2-hydroxyethyl)-thiazole + H+ | cytosol | 3.5.99.2 | 491074.3.peg.1062 | -
hydroxymethylpyrimidine kinase (ATP) | 4-Amino-5-hydroxymethyl-2-methylpyrimidine + ATP → 4-Amino-2-methyl-5-phosphomethylpyrimidine + ADP + H+ | cytosol | 2.7.1.49 | 491074.3.peg.1054 | -
phosphomethylpyrimidine kinase | 4-Amino-2-methyl-5-phosphomethylpyrimidine + ATP → 2-Methyl-4-amino-5-hydroxymethylpyrimidine diphosphate + ADP | cytosol | 2.7.4.7 | 491074.3.1054_18.peg | -
hydroxyethylthiazole kinase | 4-Methyl-5-(2-hydroxyethyl)-thiazole + ATP → 4-Methyl-5-(2-phosphoethyl)-thiazole + ADP + H+ | cytosol | 2.7.1.50 | 491074.3.peg.1052 | -

Genes: 491074.3.peg.1052, 491074.3.peg.1054, 491074.3.1054_18.peg, 491074.3.2733_15.peg, 491074.3.peg.2400, 491074.3.peg.2516, 491074.3.peg.868, 491074.3.peg.1814, 491074.3.peg.1062, 491074.3.peg.1053, 491074.3.1053_5.peg

Subsystem: Thiamine metabolism